Valine, leucine and isoleucine degradation in Marinobacter adhaerens (strain HP15)
Subsystem of Path2Models BMID000000142845, a genome-scale metabolic model of Marinobacter adhaerens (strain HP15). It holds 28 reactions and 40 genes.
The model assigns no subsystems; reactions are grouped by the KEGG pathway of their KEGG reaction, so a group may be only a fragment of its pathway. Arrows are two-way because the pipeline did not curate directions.

reaction | equation | compartment | EC | gene rule | PMID
MNXR341_i: Acetyl-CoA:acetyl-CoA C-acetyltransferase | CoA + acetoacetyl-CoA(4-) <-> 2 acetyl-CoA(4-) | intracellular | 2.3.1.16, 2.3.1.9 | HP15_1009 or HP15_1233 or HP15_2344 or HP15_2423 or HP15_2996 or HP15_3943 or HP15_5 | -
MNXR2984_i: (S)-3-hydroxy-3-methylglutaryl-CoA acetoacetate-lyase (acetyl-CoA-forming) | acetoacetate + acetyl-CoA(4-) <-> (3S)-3-hydroxy-3-methylglutaryl-CoA(5-) | intracellular | 4.1.3.4 | HP15_1001 or HP15_2608 or HP15_4178 | -
MNXR31881_i: (S)-3-Hydroxy-3-methylglutaryl-CoA hydro-lyase (trans-3-methylglutaconyl-CoA-forming) | H2O + 3-methylglutaconyl-CoA <-> (3S)-3-hydroxy-3-methylglutaryl-CoA(5-) | intracellular | 4.2.1.18 | HP15_1003 | -
MNXR35990_i: 3-Methylcrotonoyl-CoA:carbon-dioxide ligase (ADP-forming) | H(+) + ADP + phosphate + 3-methylglutaconyl-CoA <-> ATP + 3-methylbut-2-enoyl-CoA + bicarbonate | intracellular | 6.4.1.4 | HP15_1002 or HP15_1004 or HP15_4179 | -
MNXR5605_i: 3-Hydroxyisopentyl-CoA hydro-lyase | H2O + 3-methylbut-2-enoyl-CoA <-> 3-hydroxyisovaleryl-CoA | intracellular | 4.2.1.17 | HP15_1232 or HP15_1512 or HP15_2717 or HP15_4082 or HP15_864 | -
MNXR54968_i: 3-methylbutanoyl-CoA:(acceptor) 2,3-oxidoreductase | H(+) + isovaleryl-CoA + FAD <-> H(+) + FADH2 + 3-methylbut-2-enoyl-CoA | intracellular | 1.3.8.4, 1.3.8.7, 1.3.99.10, 1.3.99.3 | HP15_1005 or HP15_2 | -
MNXR1873_i: (2S,3S)-3-Hydroxy-2-methylbutanoyl-CoA hydro-liase | H2O + 2-methylbut-2-enoyl-CoA <-> (2S,3S)-3-hydroxy-2-methylbutanoyl-CoA(4-) | intracellular | 4.2.1.17 | HP15_1232 or HP15_1512 or HP15_2717 or HP15_4082 or HP15_864 | -
MNXR2909_i: (2S,3S)-3-hydroxy-2-methylbutanoyl-CoA:NAD+ oxidoreductase | H(+) + NADH(2-) + 2-methylacetoacetyl-CoA(4-) <-> (2S,3S)-3-hydroxy-2-methylbutanoyl-CoA(4-) + NAD(+) | intracellular | 1.1.1.178, 1.1.1.35 | HP15_1232 or HP15_1512 | -
MNXR60456_i: enzyme N6-(dihydrolipoyl)lysine:NAD+ oxidoreductase | H(+) + NADH(2-) + Enzyme N6-(lipoyl)lysine <-> dihydrolipoylprotein + NAD(+) | intracellular | 1.8.1.4 | HP15_1523 or HP15_3255 or HP15_65 or HP15_1521 or HP15_1522 or HP15_1631 or HP15_1633 or HP15_1634 or HP15_61 or HP15_63 or HP15_64 or HP15_3045 or HP15_3046 | -
MNXR59455_i: (S)-2-methylbutanoyl-CoA:enzyme N6-(dihydrolipoyl)lysine S-(2-methylbutanoyl)transferase | dihydrolipoylprotein + 2-methylbutanoyl-CoA <-> CoA + [Dihydrolipoyllysine-residue (2-methylpropanoyl)transferase] S-(2-methylbutanoyl)dihydrolipoyllysine | intracellular | 2.3.1.168 | HP15_1631 or HP15_64 or HP15_1523 or HP15_1633 or HP15_1634 or HP15_3255 or HP15_61 or HP15_63 or HP15_65 | -
MNXR60448_i: R07604 | H(+) + [Dihydrolipoyllysine-residue (2-methylpropanoyl)transferase] S-(2-methylbutanoyl)dihydrolipoyllysine + Thiamine diphosphate <-> 2-Methyl-1-hydroxybutyl-TPP + Enzyme N6-(lipoyl)lysine | intracellular | 1.2.4.4 | HP15_1633 or HP15_1634 or HP15_61 or HP15_63 or HP15_1523 or HP15_1631 or HP15_3255 or HP15_64 or HP15_65 | -
MNXR60447_i: R07603 | 2 H(+) + (S)-3-methyl-2-oxovalerate + Thiamine diphosphate <-> CO(2) + 2-Methyl-1-hydroxybutyl-TPP | intracellular | 1.2.4.4 | HP15_1633 or HP15_1634 or HP15_61 or HP15_63 or HP15_1523 or HP15_1631 or HP15_3255 or HP15_64 or HP15_65 | -
MNXR60443_i: R07599 | 2 H(+) + 3-methyl-2-oxobutanoate + Thiamine diphosphate <-> CO(2) + 2-Methyl-1-hydroxypropyl-TPP | intracellular | 1.2.4.4 | HP15_1633 or HP15_1634 or HP15_61 or HP15_63 | -
MNXR60444_i: R07600 | H(+) + [Dihydrolipoyllysine-residue (2-methylpropanoyl)transferase] S-(2-methylpropanoyl)dihydrolipoyllysine + Thiamine diphosphate <-> 2-Methyl-1-hydroxypropyl-TPP + Enzyme N6-(lipoyl)lysine | intracellular | 1.2.4.4 | HP15_1633 or HP15_1634 or HP15_61 or HP15_63 | -
MNXR60446_i: R07602 | H(+) + [Dihydrolipoyllysine-residue (2-methylpropanoyl)transferase] S-(3-methylbutanoyl)dihydrolipoyllysine + Thiamine diphosphate <-> 3-Methyl-1-hydroxybutyl-TPP + Enzyme N6-(lipoyl)lysine | intracellular | 1.2.4.4 | HP15_1633 or HP15_1634 or HP15_61 or HP15_63 | -
MNXR60445_i: R07601 | 2 H(+) + 4-methyl-2-oxopentanoate + Thiamine diphosphate <-> CO(2) + 3-Methyl-1-hydroxybutyl-TPP | intracellular | 1.2.4.4 | HP15_1633 or HP15_1634 or HP15_61 or HP15_63 | -
MNXR3609_i: (S)-Methylmalonate semialdehyde:NAD+ oxidoreductase (CoA-propanoylating) | CoA + NAD(+) + (S)-methylmalonate semialdehyde <-> NADH(2-) + CO(2) + propionyl-CoA(4-) | intracellular | 1.2.1.27 | HP15_2655 or HP15_906 | -
MNXR15507_i: (3R)-beta-leucine:NAD+ oxidoreductase(deaminating) | H2O + (3R)-beta-leucine zwitterion + NAD(+) <-> H(+) + NADH(2-) + NH4(+) + 3-oxo-4-methylpentanoate | intracellular | 1.4.1.9 | HP15_2623 | -
MNXR5732_i: L-leucine:NAD+ oxidoreductase (deaminating) | H(+) + NADH(2-) + NH4(+) + 4-methyl-2-oxopentanoate <-> L-leucine zwitterion + H2O + NAD(+) | intracellular | 1.4.1.9 | HP15_2623 or HP15_436 | -
MNXR31792_i: L-Leucine:2-oxoglutarate aminotransferase | 4-methyl-2-oxopentanoate + L-glutamate <-> L-leucine zwitterion + 2-oxoglutarate | intracellular | 2.6.1.42, 2.6.1.6, 2.6.1.67 | HP15_436 or HP15_2623 | -
MNXR32586_i: L-Valine:2-oxoglutarate aminotransferase | 3-methyl-2-oxobutanoate + L-glutamate <-> L-valine zwitterion + 2-oxoglutarate | intracellular | 2.6.1.42, 2.6.1.6 | HP15_436 or HP15_1296 or HP15_2095 or HP15_2623 | -
MNXR31743_i: L-Isoleucine:2-oxoglutarate aminotransferase | 2-oxoglutarate + L-isoleucine zwitterion <-> (S)-3-methyl-2-oxovalerate + L-glutamate | intracellular | 2.6.1.42, 2.6.1.67 | HP15_436 or HP15_2623 | -
MNXR5949_i: L-Isoleucine:oxygen oxidoreductase (deaminating) | H2O + L-isoleucine zwitterion + dioxygen <-> NH4(+) + hydrogen peroxide + (S)-3-methyl-2-oxovalerate | intracellular | 1.4.3.2 | HP15_436 | -
MNXR14818_i: L-Valine:NAD+ oxidoreductase(deaminating) | H(+) + NADH(2-) + NH4(+) + 3-methyl-2-oxobutanoate <-> L-valine zwitterion + H2O + NAD(+) | intracellular | 1.4.1.23, 1.4.1.9 | HP15_2623 or HP15_1296 or HP15_2095 or HP15_436 | -
MNXR2960_i: 3-Hydroxy-2-methylpropanoate:NAD+ oxidoreductase | 3-hydroxy-2-isobutyrate + NAD(+) <-> H(+) + NADH(2-) + (S)-methylmalonate semialdehyde | intracellular | 1.1.1.31, 1.1.1.35 | HP15_1232 or HP15_1512 | -
MNXR15106_i: 2-methylpropanoyl-CoA:enzyme N6-(dihydrolipoyl)lysine S-(2-methylpropanoyl)transferase | dihydrolipoylprotein + isobutyryl-CoA <-> CoA + [Dihydrolipoyllysine-residue (2-methylpropanoyl)transferase] S-(2-methylpropanoyl)dihydrolipoyllysine | intracellular | 2.3.1.168 | HP15_1631 or HP15_64 | -
MNXR15557_i: 3-methylbutanoyl-CoA:enzyme N6-(dihydrolipoyl)lysine S-(3-methylbutanoyl)transferase | dihydrolipoylprotein + isovaleryl-CoA <-> CoA + [Dihydrolipoyllysine-residue (2-methylpropanoyl)transferase] S-(3-methylbutanoyl)dihydrolipoyllysine | intracellular | 2.3.1.168 | HP15_1631 or HP15_64 | -
MNXR32870_i: (S)-3-Hydroxyisobutyryl-CoA hydro-lyase | H2O + methacrylyl-CoA <-> (S)-3-hydroxyisobutyryl-CoA | intracellular | 4.2.1.17 | HP15_1232 or HP15_1512 or HP15_2717 or HP15_4082 or HP15_864 | -